tryptophan synthesis in Arabidopsis thaliana
Subsystem of Arnold2014_fum2_Cold_Loopless_100220 (HAHerrmann/FluxSamplingCol0Fum2), a genome-scale metabolic model of Arabidopsis thaliana. It holds 6 reactions and 15 genes.

1. ANT synthase, EC 4.1.3.27
   Chorismate + Glutamine -> H+, proton + Glutamate + Pyruvate + Anthranilate  (chloroplast)
   Genes: 2*(AT1G24807) and 2*(AT3G55870 or ASA1 or ASA2) Closed in the default model.

2. ANT PR-transferase, EC 2.4.2.18
   Anthranilate + 5-Phosphoribosyl 1-pyrophosphate -> H+, proton + 5-Phosphoribosyl-anthranilate + Diphosphate, Pyrophosphate  (chloroplast)
   Genes: TRP1 Closed in the default model.

3. Ind-GP synthase, EC 4.1.1.48
   H+, proton + 1-(2-Carboxyphenylamino)-1-deoxy-D-ribulose 5-phosphate -> H2O, water + CO2, carbon dioxide + Indole-glycerol 3-phosphate  (chloroplast)
   Genes: AT5G48220 or AT2G04400 Closed in the default model.

4. Ind-GP lyase, EC 4.1.2.8
   Indole-glycerol 3-phosphate -> Glyceraldehyde 3-phosphate + Indole  (chloroplast)
   Genes: TSA1 or AT4G02610 Closed in the default model.

5. Trp synthase, EC 4.2.1.20, 4.2.1.222
   Serine + Indole -> H2O, water + Tryptophan  (chloroplast)
   Genes: TSA1 and (TSB2 or TSB1) Closed in the default model.

6. PR-ANT isomerase, EC 5.3.1.24
   5-Phosphoribosyl-anthranilate -> 1-(2-Carboxyphenylamino)-1-deoxy-D-ribulose 5-phosphate  (chloroplast)
   Genes: PAI2 or PAI3 or PAI1 Closed in the default model.